Path2Models BMID000000140571: Lysine degradation
Organism: Runella slithyformis (strain ATCC 29530 / DSM 19594 / LMG 11500 / NCIMB 11436 / LSU 4)
12 reactions and 25 genes.
The model assigns no subsystems; reactions are grouped by the KEGG pathway of their KEGG reaction, so a group may be only a fragment of its pathway. Arrows are two-way because the pipeline did not curate directions.

1. (S)-3-Hydroxybutanoyl-CoA hydro-lyase, EC 4.2.1.-, 4.2.1.116, 4.2.1.17, 4.2.1.55
   H2O + crotonoyl-CoA(4-) <-> (S)-3-hydroxybutanoyl-CoA(4-)  (intracellular)
   Genes: Runsl_4321 or Runsl_5517 or MetaCyc_GHKZ_226_MONOMER or MetaCyc_GHKZ_517_MONOMER or MetaCyc_GHKZ_1413_MONOMER or MetaCyc_GHKZ_4358_MONOMER or MetaCyc_GHKZ_5640_MONOMER
   KEGG R03026

2. (S)-3-Hydroxybutanoyl-CoA:NAD+ oxidoreductase, EC 1.1.1.157, 1.1.1.211, 1.1.1.35
   H(+) + NADH(2-) + acetoacetyl-CoA(4-) <-> (S)-3-hydroxybutanoyl-CoA(4-) + NAD(+)  (intracellular)
   Genes: Runsl_1746 or Runsl_5517 or Runsl_5094
   KEGG R01975

3. N6-(L-1,3-Dicarboxypropyl)-L-lysine:NAD+ oxidoreductase (L-lysine-forming), EC 1.5.1.7
   H2O + L-saccharopine + NAD(+) <-> H(+) + NADH(2-) + 2-oxoglutarate + L-lysinium(1+)  (intracellular)
   Genes: Runsl_3483
   KEGG R00715

4. N6-(L-1,3-Dicarboxypropyl)-L-lysine:NADP+ oxidoreductase (L-lysine-forming), EC 1.5.1.7, 1.5.1.8
   H2O + L-saccharopine + NADP(+) <-> H(+) + 2-oxoglutarate + NADPH + L-lysinium(1+)  (intracellular)
   Genes: Runsl_3483
   KEGG R00716

5. 4-Trimethylammoniobutanal:NAD+ 1-oxidoreductase, EC 1.2.1.3, 1.2.1.47
   H2O + NAD(+) + 4-trimethylammoniobutanal <-> 2 H(+) + NADH(2-) + 4-(trimethylammonio)butanoate  (intracellular)
   Genes: Runsl_0034 or Runsl_2605 or Runsl_2810
   KEGG R03283

6. Butanoyl-CoA:(acceptor) 2,3-oxidoreductase, EC 1.3.1.44, 1.3.8.1, 1.3.99.2
   H(+) + NADH(2-) + crotonoyl-CoA(4-) <-> butanoyl-CoA + NAD(+)  (intracellular)
   Genes: Runsl_0171 or Runsl_1755 or Runsl_2262
   KEGG R01171

7. N6-(L-1,3-Dicarboxypropyl)-L-lysine:NAD+ oxidoreductase, EC 1.5.1.9
   H2O + L-saccharopine + NAD(+) <-> H(+) + NADH(2-) + allysine zwitterion + L-glutamate  (intracellular)
   Genes: MetaCyc_GHKZ_3511_MONOMER or MetaCyc_GHKZ_3564_MONOMER or MetaCyc_GHKZ_3881_MONOMER
   KEGG R02313

8. L-2-Aminoadipate-6-semialdehyde:NADP+ 6-oxidoreductase, EC 1.2.1.31
   H2O + allysine zwitterion + NADP(+) <-> 2 H(+) + L-2-aminoadipate + NADPH  (intracellular)
   Genes: MetaCyc_GHKZ_34_MONOMER
   KEGG R03103

9. Acetyl-CoA:acetyl-CoA C-acetyltransferase, EC 2.3.1.16, 2.3.1.9
   CoA + acetoacetyl-CoA(4-) <-> 2 acetyl-CoA(4-)  (intracellular)
   Genes: Runsl_5518
   KEGG R00238

10. 2-Oxoadipate:lipoamde 2-oxidoreductase(decarboxylating and acceptor-succinylating), EC 1.2.4.2
   2 H(+) + 2-oxoadipate(2-) + Enzyme N6-(lipoyl)lysine <-> CO(2) + [Dihydrolipoyllysine-residue succinyltransferase] S-glutaryldihydrolipoyllysine  (intracellular)
   Genes: Runsl_3003
   KEGG R01940

11. Glutaryl-CoA:dihydrolipoamide S-succinyltransferase, EC 2.3.1.61
   dihydrolipoylprotein + glutaryl-CoA(5-) <-> CoA + [Dihydrolipoyllysine-residue succinyltransferase] S-glutaryldihydrolipoyllysine  (intracellular)
   Genes: Runsl_3004 or Runsl_5366
   KEGG R02571

12. Glutaryl-CoA:(acceptor) 2,3-oxidoreductase (decarboxylating), EC 1.3.8.6, 1.3.99.7
   CO(2) + crotonoyl-CoA(4-) + a reduced electron-transfer flavoprotein <-> Electron-transferring flavoprotein + glutaryl-CoA(5-)  (intracellular)
   Genes: Runsl_4530
   KEGG R02488